MetaCyc:4-amino-2-methyl-5-diphosphomethylpyrimidine biosynthesis I in an organism or community that the file does not name
Subsystem of Model Exported from COBRA Toolbox (emilpaulitz/PCM), a genome-scale metabolic model of an organism or community that the file does not name. It holds 3 reactions and 1 gene.

- 5-Aminoimidazole ribonucleotide + S-Adenosylmethionine + 1.45132 prot_O82392 => Formate + L-Methionine + H+, proton + CO + 4-Amino-2-methyl-5-(phosphooxymethyl)pyrimidine + 5'-Deoxyadenosine in the chloroplast. 5-amino-1-(5-phospho-D-ribosyl)imidazole formate-lyase (decarboxylating, 4-amino-2-methyl-5-phosphomethylpyrimidine-forming) (EC 4.1.99.17), encoded by At2g29630.
- Formate + L-Methionine + H+, proton + CO + 4-Amino-2-methyl-5-(phosphooxymethyl)pyrimidine + 5'-Deoxyadenosine + 0.991049 prot_O82392 => 5-Aminoimidazole ribonucleotide + S-Adenosylmethionine in the chloroplast. 5-amino-1-(5-phospho-D-ribosyl)imidazole formate-lyase (decarboxylating, 4-amino-2-methyl-5-phosphomethylpyrimidine-forming) (reversible) (EC 4.1.99.17), encoded by At2g29630.
- Adenosine 5-triphosphate + 4-Amino-2-methyl-5-(phosphooxymethyl)pyrimidine + 0.446751 prot_standard => Adenosine 5-diphosphate + 2 H+, proton + 4-Amino-5-hydroxymethyl-2-methylpyrimidine diphosphate in the chloroplast. ATP:4-amino-2-methyl-5-phosphomethylpyrimidine phosphotransferase (EC 2.7.4.7), no gene assigned. Imported from aragem model, gpr from Uniprot